Tepidimicrobiaceae_MAG_10__testmultiplegenomes_RAST_fbamodel_SEED_model (TheMEMOLab/SalmonMicrobialGenomeAtlas_SMGA): Exchange and demand reactions
Organism: an organism or community that the file does not name
102 reactions.

Boundary reactions, extracellular_0, both ways: L-methionine R-oxide; Pb; H+; ARSENOBETAINE; L-alanylglycine; ala-L-Thr-L; ala-L-glu-L; Cd2+; Cbl; L-Glutamate; Na+; Cu2+; chromate; Cys-Gly; L-Arginine; Ornithine; K+; Gly-Met; Phosphate; L-Methionine; Zn2+; ala-L-asp-L; Gly-Phe; Spermidine; D-Methionine; L-Aspartate; Gly-Cys; Putrescine; XAN; Gly-Gln; Riboflavin; Glycine; Mg; Fe2+; Gly-Tyr; fe3; BET; L-Methionine S-oxide; Hg2+; Ala-Leu; gly-asp-L; D-Glucose; gly-pro-L; Gly-Leu; BIOT; Mn2+; O2; Vitamin B12; gly-glu-L; Ala-Gln; Uracil; met-L-ala-L; gly-asn-L; Methanol; Ala-His; L-Lysine; Calomide; Ala-Ala; Enterobactin; Fe-enterochlin; CO2; Methane; H2; H2O; L-Proline; L-Asparagine; Pyridoxal; Folate; L-Phenylalanine; Thiamin; L-Leucine; L-Glutamine; L-Valine; L-Cysteine; S-Adenosyl-L-methionine; L-Tyrosine; L-Tryptophan; Niacin; L-Isoleucine; L-Histidine; Heme; L-Alanine; PAN; L-Serine; L-Threonine; Acetate; Co2+; GTP; ddca; 1,2-Diacyl-sn-glycerol dioctadecanoyl; NADP; Myristic acid; TTP; D-Arabinose; CoA; Adenosine; meso-2,6-Diaminopimelate; Ca2+; TRHL; Sulfate; Cl-.
Boundary reactions, cytosol_0, both ways: Biomass.